Carbon metabolism - Phragmites australis (common reed)
KEGG pathway paua01200
Organism: Phragmites australis (common reed) (Eukaryotes > Plants > Monocots > Grass family)
Derived from the reference map by orthology, which does not show that the pathway is active here.
Class: Pathway map

Carbon metabolism is the most basic aspect of life. This map presents an overall view of central carbon metabolism, where the number of carbons is shown for each compound denoted by a circle, excluding a cofactor (CoA, CoM, THF, or THMPT) that is replaced by an asterisk. The map contains carbon utilization pathways of glycolysis (map00010), pentose phosphate pathway (map00030), and citrate cycle (map00020), and six known carbon fixation pathways (map00710 and map00720) as well as some pathways of methane metabolism (map00680). The six carbon fixation pathways are: (1) reductive pentose phosphate cycle (Calvin cycle) in plants and cyanobacteria that perform oxygenic photosynthesis, (2) reductive citrate cycle in photosynthetic green sulfur bacteria and some chemolithoautotrophs, (3) 3-hydroxypropionate bi-cycle in photosynthetic green nonsulfur bacteria, two variants of 4-hydroxybutyrate pathways in Crenarchaeota called (4) hydroxypropionate-hydroxybutyrate cycle and (5) dicarboxylate-hydroxybutyrate cycle, and (6) reductive acetyl-CoA pathway in methanogenic bacteria.

## Pentose phosphate pathway (Pentose phosphate cycle) (module M00004, complete in this genome)
Step 1: beta-D-Glucose 6-phosphate => D-Glucono-1,5-lactone 6-phosphate. beta-D-Glucose 6-phosphate + NADP+ <=> D-Glucono-1,5-lactone 6-phosphate + NADPH + H+ (R02736, EC 1.1.1.363, 1.1.1.49). Catalysed by glucose-6-phosphate 1-dehydrogenase: 133888540, 133889203, 133912379, 133912687, 133919226, 133921828, 133923958, 133924452. Alternatively: beta-D-Glucose 6-phosphate + NAD+ <=> D-Glucono-1,5-lactone 6-phosphate + NADH + H+ (R10907, EC 1.1.1.363). Catalysed by glucose-6-phosphate 1-dehydrogenase: 133888540, 133889203, 133912379, 133912687, 133919226, 133921828, 133923958, 133924452.
Step 2: D-Glucono-1,5-lactone 6-phosphate => 6-Phospho-D-gluconate. D-Glucono-1,5-lactone 6-phosphate + H2O <=> 6-Phospho-D-gluconate (R02035, EC 3.1.1.31). Catalysed by 6-phosphogluconolactonase: 133890953, 133892461, 133895444, 133897428, 133912697.
Step 3: 6-Phospho-D-gluconate => D-Ribulose 5-phosphate. 6-Phospho-D-gluconate + NADP+ <=> D-Ribulose 5-phosphate + CO2 + NADPH + H+ (R01528, EC 1.1.1.44). Catalysed by 6-phosphogluconate dehydrogenase: 133900363, 133909561, 133928780, 133930992. Alternatively: 6-Phospho-D-gluconate + NAD+ <=> D-Ribulose 5-phosphate + CO2 + NADH + H+ (R10221, EC 1.1.1.343). Catalysed by 6-phosphogluconate dehydrogenase: 133900363, 133909561, 133928780, 133930992.
Step 4: D-Ribulose 5-phosphate <=> D-Xylulose 5-phosphate (R01529, EC 5.1.3.1). Catalysed by ribulose-phosphate 3-epimerase: 133902361, 133911686, 133916840.
Step 5: From the product of step 3: D-Ribulose 5-phosphate <=> D-Ribose 5-phosphate. D-Ribose 5-phosphate <=> D-Ribulose 5-phosphate (R01056, EC 5.3.1.6). Catalysed by ribose 5-phosphate isomerase A: 133889107, 133891459, 133892756, 133915314, 133923990.
Step 6: D-Ribose 5-phosphate + D-Xylulose 5-phosphate <=> Sedoheptulose 7-phosphate + D-Glyceraldehyde 3-phosphate. Sedoheptulose 7-phosphate + D-Glyceraldehyde 3-phosphate <=> D-Ribose 5-phosphate + D-Xylulose 5-phosphate (R01641, EC 2.2.1.1). Catalysed by transketolase: 133926178, 133930917.
Step 7: Sedoheptulose 7-phosphate + D-Glyceraldehyde 3-phosphate <=> D-Erythrose 4-phosphate + D-Fructose 6-phosphate (R08575, EC 2.2.1.2). Catalysed by transaldolase: 133899213, 133909511, 133927786.
Step 8: D-Erythrose 4-phosphate + D-Xylulose 5-phosphate <=> D-Fructose 6-phosphate + D-Glyceraldehyde 3-phosphate. D-Fructose 6-phosphate + D-Glyceraldehyde 3-phosphate <=> D-Erythrose 4-phosphate + D-Xylulose 5-phosphate (R01067, EC 2.2.1.1). Catalysed by transketolase: 133926178, 133930917.
Step 9: D-Fructose 6-phosphate <=> alpha-D-Glucose 6-phosphate. alpha-D-Glucose 6-phosphate <=> D-Fructose 6-phosphate (R13199, EC 5.3.1.9). Catalysed by glucose-6-phosphate isomerase: 133896788, 133913440.
Step 10: alpha-D-Glucose 6-phosphate <=> beta-D-Glucose 6-phosphate (R02739, EC 5.3.1.9). Catalysed by glucose-6-phosphate isomerase: 133896788, 133913440.

## Glycolysis (Embden-Meyerhof pathway), glucose => pyruvate (module M00001, complete in this genome)
Step 1: alpha-D-Glucose => alpha-D-Glucose 6-phosphate. ATP + alpha-D-Glucose <=> ADP + alpha-D-Glucose 6-phosphate (R01786, EC 2.7.1.1). Catalysed by hexokinase: 133884691, 133885182, 133908708, 133909576, 133911294, 133920135, 133928573, 133928624, 133928787, 133929252.
Step 2: alpha-D-Glucose 6-phosphate <=> D-Fructose 6-phosphate. Reaction R13199 (133896788, 133913440), as in step 9 of module M00004.
Step 3: D-Fructose 6-phosphate => D-Fructose 1,6-bisphosphate. ATP + D-Fructose 6-phosphate <=> ADP + D-Fructose 1,6-bisphosphate (R00756, EC 2.7.1.11). Catalysed by 6-phosphofructokinase 1: 133884698, 133885309, 133888452, 133896567, 133898432, 133903780, 133907573, 133908686, 133911831, 133920010, 133924396, 133926253, 133928583, 133929262, 133930852.
Step 4: D-Fructose 1,6-bisphosphate <=> Glycerone phosphate + D-Glyceraldehyde 3-phosphate (R01068, EC 4.1.2.13). Catalysed by fructose-bisphosphate aldolase, class I: 133883260, 133887375, 133895426, 133900092, 133905530, 133906173, 133909414, 133926879, 133927009.
Step 5: Glycerone phosphate <=> D-Glyceraldehyde 3-phosphate. D-Glyceraldehyde 3-phosphate <=> Glycerone phosphate (R01015, EC 5.3.1.1). Catalysed by triosephosphate isomerase (TIM): 133891817, 133896402, 133897265, 133901616, 133909127.
Step 6: D-Glyceraldehyde 3-phosphate <=> 3-Phospho-D-glyceroyl phosphate. D-Glyceraldehyde 3-phosphate + Orthophosphate + NAD+ <=> 3-Phospho-D-glyceroyl phosphate + NADH + H+ (R01061, EC 1.2.1.12). Catalysed by glyceraldehyde 3-phosphate dehydrogenase (phosphorylating): 133883583, 133895263, 133898720, 133911222, 133911236, 133918444, 133919229, 133921827, 133922593. Alternatively: D-Glyceraldehyde 3-phosphate + Orthophosphate + NADP+ <=> 3-Phospho-D-glyceroyl phosphate + NADPH + H+ (R01063, EC 1.2.1.13). Catalysed by glyceraldehyde-3-phosphate dehydrogenase (NADP+) (phosphorylating): 133911497, 133916999, 133924349.
Step 7: 3-Phospho-D-glyceroyl phosphate <=> 3-Phospho-D-glycerate. ATP + 3-Phospho-D-glycerate <=> ADP + 3-Phospho-D-glyceroyl phosphate (R01512, EC 2.7.2.3). Catalysed by phosphoglycerate kinase: 133884574, 133903684, 133918437, 133922603, 133927190, 133929146.
Step 8: 3-Phospho-D-glycerate <=> 2-Phospho-D-glycerate. 2-Phospho-D-glycerate <=> 3-Phospho-D-glycerate (R01518, EC 5.4.2.11, 5.4.2.12). Catalysed by 2,3-bisphosphoglycerate-dependent phosphoglycerate mutase: 133921215, 133930658; 2,3-bisphosphoglycerate-independent phosphoglycerate mutase: 133909006, 133912436, 133923138; 2,3-bisphosphoglycerate-dependent phosphoglycerate mutase: 133895279, 133898619.
Step 9: 2-Phospho-D-glycerate <=> Phosphoenolpyruvate. 2-Phospho-D-glycerate <=> Phosphoenolpyruvate + H2O (R00658, EC 4.2.1.11). Catalysed by enolase 1/2/3: 133896726, 133901679, 133903573, 133907405, 133912131, 133916452, 133930904.
Step 10: Phosphoenolpyruvate => Pyruvate. ATP + Pyruvate <=> ADP + Phosphoenolpyruvate (R00200, EC 2.7.1.40). Catalysed by pyruvate kinase: 133886702, 133886856, 133889766, 133891172, 133893398, 133899528, 133900407, 133903706, 133904686, 133905856, 133907663, 133908404, 133910052, 133912415, 133913521, 133916193, 133917109, 133925252.

## C4-dicarboxylic acid cycle, NAD - malic enzyme type (module M00171, complete in this genome)
Step 1: Phosphoenolpyruvate => Oxaloacetate. Orthophosphate + Oxaloacetate <=> H2O + Phosphoenolpyruvate + CO2 (R00345, EC 4.1.1.31). Catalysed by phosphoenolpyruvate carboxylase: 133893270, 133895765, 133896800, 133907309, 133918721, 133921178, 133922348, 133926853.
Step 2: Oxaloacetate <=> L-Aspartate. L-Aspartate + 2-Oxoglutarate <=> Oxaloacetate + L-Glutamate (R00355, EC 2.6.1.1). Catalysed by aspartate aminotransferase, cytoplasmic: 133908794, 133921292; aspartate aminotransferase, mitochondrial: 133918707.
Step 3: L-Aspartate <=> Oxaloacetate. Reaction R00355 (133908794, 133921292, 133918707), as in step 2 of module M00171.
Step 4: Oxaloacetate <=> (S)-Malate. (S)-Malate + NAD+ <=> Oxaloacetate + NADH + H+ (R00342, EC 1.1.1.37). Catalysed by malate dehydrogenase: 133903006, 133907287, 133928061; malate dehydrogenase: 133884899, 133893145, 133895433, 133898503, 133904766, 133908379, 133913423, 133915359, 133929459.
Step 5: (S)-Malate <=> Pyruvate. (S)-Malate + NAD+ <=> Pyruvate + CO2 + NADH + H+ (R00214, EC 1.1.1.39). Catalysed by malate dehydrogenase (decarboxylating): 133893357, 133903057, 133907115.
Step 6: Pyruvate <=> L-Alanine. L-Alanine + 2-Oxoglutarate <=> Pyruvate + L-Glutamate (R00258, EC 2.6.1.2). Catalysed by alanine transaminase: 133893172, 133903067, 133903482, 133907138, 133907139; glutamate--glyoxylate aminotransferase: 133890036, 133892060.
Step 7: L-Alanine <=> Pyruvate. Reaction R00258 (133893172, 133903067, 133903482, 133907138, 133907139, 133890036, 133892060), as in step 6 of module M00171.
Step 8: Pyruvate => Phosphoenolpyruvate. ATP + Pyruvate + Orthophosphate <=> AMP + Phosphoenolpyruvate + Diphosphate (R00206, EC 2.7.9.1). Catalysed by pyruvate, orthophosphate dikinase: 133884212, 133912765.

## Citrate cycle, second carbon oxidation, 2-oxoglutarate => oxaloacetate (module M00011, complete in this genome)
Step 1: 2-Oxoglutarate + Enzyme N6-(lipoyl)lysine => [Dihydrolipoyllysine-residue succinyltransferase] S-succinyldihydrolipoyllysine. 2-Oxoglutarate + Thiamin diphosphate <=> 3-Carboxy-1-hydroxypropyl-ThPP + CO2 (R00621, EC 1.2.4.2). Catalysed by 2-oxoglutarate dehydrogenase E1 component: 133888288, 133893466, 133924098. Then: 3-Carboxy-1-hydroxypropyl-ThPP + Enzyme N6-(lipoyl)lysine <=> [Dihydrolipoyllysine-residue succinyltransferase] S-succinyldihydrolipoyllysine + Thiamin diphosphate (R03316, EC 1.2.4.2). Catalysed by 2-oxoglutarate dehydrogenase E1 component: 133888288, 133893466, 133924098. Alternatively: 2-Oxoglutarate + Enzyme N6-(lipoyl)lysine <=> [Dihydrolipoyllysine-residue succinyltransferase] S-succinyldihydrolipoyllysine + CO2 (R01700, EC 1.2.4.2). Catalysed by 2-oxoglutarate dehydrogenase E1 component: 133888288, 133893466, 133924098.
Step 2: [Dihydrolipoyllysine-residue succinyltransferase] S-succinyldihydrolipoyllysine => Succinyl-CoA + Enzyme N6-(dihydrolipoyl)lysine. Succinyl-CoA + Enzyme N6-(dihydrolipoyl)lysine <=> CoA + [Dihydrolipoyllysine-residue succinyltransferase] S-succinyldihydrolipoyllysine (R02570, EC 2.3.1.61). Catalysed by 2-oxoglutarate dehydrogenase E2 component (dihydrolipoamide succinyltransferase): 133888012, 133922089, 133924108.
Step 3: Enzyme N6-(dihydrolipoyl)lysine => Enzyme N6-(lipoyl)lysine. Enzyme N6-(dihydrolipoyl)lysine + NAD+ <=> Enzyme N6-(lipoyl)lysine + NADH + H+ (R07618, EC 1.8.1.4). Catalysed by dihydrolipoyl dehydrogenase: 133885771, 133900788, 133900902, 133911446, 133911664, 133928489, 133928500.
Step 4: Succinyl-CoA <=> Succinate. GTP + Succinate + CoA <=> GDP + Orthophosphate + Succinyl-CoA (R00432, EC 6.2.1.4). Catalysed by succinyl-CoA synthetase alpha subunit: 133890968, 133893278; succinyl-CoA synthetase beta subunit: 133919341, 133921749. Alternatively: ITP + Succinate + CoA <=> IDP + Orthophosphate + Succinyl-CoA (R00727, EC 6.2.1.4). Catalysed by succinyl-CoA synthetase alpha subunit: 133890968, 133893278; succinyl-CoA synthetase beta subunit: 133919341, 133921749.
Step 5: Succinate <=> Fumarate. Quinone + Succinate <=> Hydroquinone + Fumarate (R02164, EC 1.3.5.1). Catalysed by succinate dehydrogenase (ubiquinone) flavoprotein subunit: 133890585, 133892665; succinate dehydrogenase (ubiquinone) iron-sulfur subunit: 133895407, 133899540, 133902302; succinate dehydrogenase (ubiquinone) cytochrome b560 subunit: 133893459, 133923878.
Step 6: Fumarate <=> (S)-Malate. (S)-Malate <=> Fumarate + H2O (R01082, EC 4.2.1.2). Catalysed by fumarate hydratase, class II: 133912473, 133916140.
Step 7: (S)-Malate <=> Oxaloacetate. Reaction R00342 (133903006, 133907287, 133928061, 133884899, 133893145, 133895433, 133898503, 133904766, 133908379, 133913423, 133915359, 133929459), as in step 4 of module M00171.

## Citrate cycle, first carbon oxidation, oxaloacetate => 2-oxoglutarate (module M00010, complete in this genome)
Step 1: Oxaloacetate + Acetyl-CoA <=> Citrate. Citrate + CoA <=> Acetyl-CoA + H2O + Oxaloacetate (R00351, EC 2.3.3.1). Catalysed by citrate synthase: 133918549, 133922367, 133922479.
Step 2: Citrate => Isocitrate. Citrate <=> cis-Aconitate + H2O (R01325, EC 4.2.1.3). Catalysed by aconitate hydratase: 133888031, 133896343, 133898336, 133899195, 133911536, 133916961. Then: Isocitrate <=> cis-Aconitate + H2O (R01900, EC 4.2.1.3). Catalysed by aconitate hydratase: 133888031, 133896343, 133898336, 133899195, 133911536, 133916961. Alternatively: Citrate <=> Isocitrate (R01324, EC 4.2.1.3). Catalysed by aconitate hydratase: 133888031, 133896343, 133898336, 133899195, 133911536, 133916961.
Step 3: Isocitrate => 2-Oxoglutarate. Isocitrate + NADP+ <=> Oxalosuccinate + NADPH + H+ (R01899, EC 1.1.1.42). Catalysed by isocitrate dehydrogenase: 133884889, 133888509, 133906297, 133908392, 133916956, 133924554. Then: Oxalosuccinate <=> 2-Oxoglutarate + CO2 (R00268, EC 1.1.1.42). Catalysed by isocitrate dehydrogenase: 133884889, 133888509, 133906297, 133908392, 133916956, 133924554. Alternatively: Isocitrate + NADP+ <=> 2-Oxoglutarate + CO2 + NADPH + H+ (R00267, EC 1.1.1.42). Catalysed by isocitrate dehydrogenase: 133884889, 133888509, 133906297, 133908392, 133916956, 133924554. Alternatively: Isocitrate + NAD+ <=> 2-Oxoglutarate + CO2 + NADH + H+ (R00709, EC 1.1.1.41). Catalysed by isocitrate dehydrogenase (NAD+): 133888811, 133899485, 133910006, 133919213, 133921845, 133924425.

## Glyoxylate cycle (module M00012, complete in this genome)
Step 1: Acetyl-CoA + Oxaloacetate <=> Citrate. Reaction R00351 (133918549, 133922367, 133922479), as in step 1 of module M00010.
Step 2: Citrate => cis-Aconitate. Reaction R01325 (133888031, 133896343, 133898336, 133899195, 133911536, 133916961), as in step 2 of module M00010.
Step 3: cis-Aconitate => Isocitrate. Reaction R01900 (133888031, 133896343, 133898336, 133899195, 133911536, 133916961), as in step 2 of module M00010.
Step 4: Isocitrate => Glyoxylate. Isocitrate <=> Succinate + Glyoxylate (R00479, EC 4.1.3.1). Catalysed by isocitrate/methylisocitrate lyase: 133892081.
Step 5: Acetyl-CoA + Glyoxylate <=> (S)-Malate. (S)-Malate + CoA <=> Acetyl-CoA + H2O + Glyoxylate (R00472, EC 2.3.3.9). Catalysed by malate synthase: 133888887.
Step 6: (S)-Malate <=> Oxaloacetate. Reaction R00342 (133903006, 133907287, 133928061, 133884899, 133893145, 133895433, 133898503, 133904766, 133908379, 133913423, 133915359, 133929459), as in step 4 of module M00171.

## C4-dicarboxylic acid cycle, NADP - malic enzyme type (module M00172, complete in this genome)
Step 1: Phosphoenolpyruvate => Oxaloacetate. Reaction R00345 (133893270, 133895765, 133896800, 133907309, 133918721, 133921178, 133922348, 133926853), as in step 1 of module M00171.
Step 2: Oxaloacetate <=> (S)-Malate. (S)-Malate + NADP+ <=> Oxaloacetate + NADPH + H+ (R00343, EC 1.1.1.82). Catalysed by malate dehydrogenase (NADP+): 133895341, 133898393, 133902510.
Step 3: (S)-Malate <=> Pyruvate + CO2. (S)-Malate + NADP+ <=> Pyruvate + CO2 + NADPH + H+ (R00216, EC 1.1.1.40). Catalysed by malate dehydrogenase (oxaloacetate-decarboxylating)(NADP+): 133885242, 133898309, 133910705, 133919597, 133928570.
Step 4: Pyruvate => Phosphoenolpyruvate. Reaction R00206 (133884212, 133912765), as in step 8 of module M00171.

## Glycine cleavage system (module M00621, complete in this genome)
Step 1: Glycine + Lipoylprotein <=> [Protein]-S8-aminomethyldihydrolipoyllysine + CO2 (R03425, EC 1.4.4.2). Catalysed by glycine cleavage system P protein (glycine dehydrogenase): 133908589, 133919139.
Step 2: [Protein]-S8-aminomethyldihydrolipoyllysine + Tetrahydrofolate <=> Dihydrolipoylprotein + 5,10-Methylenetetrahydrofolate + Ammonia (R04125, EC 2.1.2.10). Catalysed by glycine cleavage system T protein (aminomethyltransferase): 133888591, 133925024.
Step 3: Dihydrolipoylprotein => Lipoylprotein. Dihydrolipoylprotein + NAD+ <=> Lipoylprotein + NADH + H+ (R03815, EC 1.8.1.4). Catalysed by dihydrolipoyl dehydrogenase: 133885771, 133900788, 133900902, 133911446, 133911664, 133928489, 133928500.
Step 4: From the substrate of step 2: Glycine + Tetrahydrofolate => Ammonia + 5,10-Methylenetetrahydrofolate. Glycine + Tetrahydrofolate + NAD+ <=> 5,10-Methylenetetrahydrofolate + Ammonia + CO2 + NADH + H+ (R01221, EC 1.4.1.27). Catalysed by glycine cleavage system P protein (glycine dehydrogenase): 133908589, 133919139; dihydrolipoyl dehydrogenase: 133885771, 133900788, 133900902, 133911446, 133911664, 133928489, 133928500; glycine cleavage system T protein (aminomethyltransferase): 133888591, 133925024; glycine cleavage system H protein: 133918442.

## Serine biosynthesis, glycerate-3P => serine (module M00020, complete in this genome)
Step 1: 3-Phospho-D-glycerate => 3-Phosphonooxypyruvate. 3-Phospho-D-glycerate + NAD+ <=> 3-Phosphonooxypyruvate + NADH + H+ (R01513, EC 1.1.1.95). Catalysed by D-3-phosphoglycerate dehydrogenase / 2-oxoglutarate reductase: 133888846, 133895438, 133898695, 133925122, 133927152.
Step 2: 3-Phosphonooxypyruvate => O-Phospho-L-serine. O-Phospho-L-serine + 2-Oxoglutarate <=> 3-Phosphonooxypyruvate + L-Glutamate (R04173, EC 2.6.1.52). Catalysed by phosphoserine aminotransferase: 133911628, 133916890.
Step 3: O-Phospho-L-serine => L-Serine. O-Phospho-L-serine + H2O <=> L-Serine + Orthophosphate (R00582, EC 3.1.3.3). Catalysed by phosphoserine phosphatase: 133886577, 133900706.

## Cysteine biosynthesis, serine => cysteine (module M00021, complete in this genome)
Step 1: L-Serine => O-Acetyl-L-serine. L-Serine + Acetyl-CoA <=> O-Acetyl-L-serine + CoA (R00586, EC 2.3.1.30). Catalysed by serine O-acetyltransferase: 133885692, 133908623, 133910929, 133911525, 133912888, 133916730, 133919547, 133929889.
Step 2: O-Acetyl-L-serine + Hydrogen sulfide => L-Cysteine. O-Acetyl-L-serine + Hydrogen sulfide <=> L-Cysteine + Acetate (R00897, EC 2.5.1.47). Catalysed by cysteine synthase: 133905210, 133905876, 133908832, 133916641, 133922392, 133924209, 133926243, 133926905, 133930858; L-3-cyanoalanine synthase/ cysteine synthase: 133923895.

## Reductive pentose phosphate cycle (Calvin cycle) (module M00165, partly present)
Step 1: CO2 + D-Ribulose 1,5-bisphosphate => 3-Phospho-D-glycerate. D-Ribulose 1,5-bisphosphate + CO2 + H2O <=> 2 3-Phospho-D-glycerate (R00024, EC 4.1.1.39). Catalysed by ribulose-bisphosphate carboxylase small chain: 133904398, 133904772, 133905915, 133906119, 133906175, 133906214, 133906240, 133906293, 133918376, 133922211.
Step 2: 3-Phospho-D-glycerate <=> 3-Phospho-D-glyceroyl phosphate. Reaction R01512 (133884574, 133903684, 133918437, 133922603, 133927190, 133929146), as in step 7 of module M00001.
Step 3: 3-Phospho-D-glyceroyl phosphate <=> D-Glyceraldehyde 3-phosphate. Reaction R01061 (133883583, 133895263, 133898720, 133911222, 133911236, 133918444, 133919229, 133921827, 133922593), as in step 6 of module M00001. Alternatively: Reaction R01063 (133911497, 133916999, 133924349), as in step 6 of module M00001.
Step 4: D-Glyceraldehyde 3-phosphate <=> Glycerone phosphate. Reaction R01015 (133891817, 133896402, 133897265, 133901616, 133909127), as in step 5 of module M00001.
Step 5: D-Glyceraldehyde 3-phosphate + Glycerone phosphate <=> D-Fructose 1,6-bisphosphate. Reaction R01068 (133883260, 133887375, 133895426, 133900092, 133905530, 133906173, 133909414, 133926879, 133927009), as in step 4 of module M00001.
Step 6: D-Fructose 1,6-bisphosphate => D-Fructose 6-phosphate. D-Fructose 1,6-bisphosphate + H2O <=> D-Fructose 6-phosphate + Orthophosphate (R00762, EC 3.1.3.11). Catalysed by fructose-1,6-bisphosphatase I: 133883239, 133885078, 133909242, 133912138, 133916444, 133916445, 133925115.
Step 7: D-Fructose 6-phosphate + D-Glyceraldehyde 3-phosphate <=> D-Erythrose 4-phosphate + D-Xylulose 5-phosphate. Reaction R01067 (133926178, 133930917), as in step 8 of module M00004.
Step 8: D-Erythrose 4-phosphate + Glycerone phosphate => Sedoheptulose 1,7-bisphosphate. Sedoheptulose 1,7-bisphosphate <=> Glycerone phosphate + D-Erythrose 4-phosphate (R01829, EC 4.1.2.13). Catalysed by fructose-bisphosphate aldolase, class I: 133883260, 133887375, 133895426, 133900092, 133905530, 133906173, 133909414, 133926879, 133927009.
Step 9: From the product of step 7: D-Erythrose 4-phosphate + D-Fructose 6-phosphate <=> Sedoheptulose 7-phosphate + D-Glyceraldehyde 3-phosphate. Reaction R08575 (133899213, 133909511, 133927786), as in step 7 of module M00004.
Step 10: From the product of step 8: Sedoheptulose 1,7-bisphosphate => Sedoheptulose 7-phosphate. Sedoheptulose 1,7-bisphosphate + H2O <=> Sedoheptulose 7-phosphate + Orthophosphate (R01845, EC 3.1.3.37). Catalysed by sedoheptulose-bisphosphatase: 133909172, 133924700.
Step 11: Sedoheptulose 7-phosphate + D-Glyceraldehyde 3-phosphate <=> D-Ribose 5-phosphate + D-Xylulose 5-phosphate. Reaction R01641 (133926178, 133930917), as in step 6 of module M00004.
Step 12: D-Ribose 5-phosphate <=> D-Ribulose 5-phosphate. Reaction R01056 (133889107, 133891459, 133892756, 133915314, 133923990), as in step 5 of module M00004.
Step 13: From the product of step 11: D-Xylulose 5-phosphate <=> D-Ribulose 5-phosphate. Reaction R01529 (133902361, 133911686, 133916840), as in step 4 of module M00004.
Step 14: D-Ribulose 5-phosphate => D-Ribulose 1,5-bisphosphate. ATP + D-Ribulose 5-phosphate <=> ADP + D-Ribulose 1,5-bisphosphate (R01523, EC 2.7.1.19). Catalysed by phosphoribulokinase: 133919580, 133921465.

## Photorespiration (module M00532, partly present)
Step 1: D-Ribulose 1,5-bisphosphate => 2-Phosphoglycolate + 3-Phospho-D-glycerate. D-Ribulose 1,5-bisphosphate + Oxygen <=> 3-Phospho-D-glycerate + 2-Phosphoglycolate (R03140, EC 4.1.1.39). Catalysed by ribulose-bisphosphate carboxylase small chain: 133904398, 133904772, 133905915, 133906119, 133906175, 133906214, 133906240, 133906293, 133918376, 133922211.
Step 2: 2-Phosphoglycolate => Glycolate. 2-Phosphoglycolate + H2O <=> Glycolate + Orthophosphate (R01334, EC 3.1.3.18). Catalysed by phosphoglycolate phosphatase: 133897207, 133924480.
Step 3: Glycolate + Oxygen <=> Glyoxylate + Hydrogen peroxide (R00475, EC 1.1.3.15). Catalysed by (S)-2-hydroxy-acid oxidase: 133888593, 133889294, 133890450, 133890793, 133892612, 133893533, 133913476, 133925023.
Step 4: Hydrogen peroxide => Oxygen. 2 Hydrogen peroxide <=> Oxygen + 2 H2O (R00009, EC 1.11.1.6). Catalysed by catalase: 133911509, 133916985, 133918215, 133927434, 133931212.
Step 5: From the product of step 3: Glyoxylate + L-Glutamate => 2-Oxoglutarate + Glycine. Glycine + 2-Oxoglutarate <=> Glyoxylate + L-Glutamate (R00372, EC 2.6.1.4, 2.6.1.44). Catalysed by alanine-glyoxylate transaminase / (R)-3-amino-2-methylpropionate-pyruvate transaminase: 133884492, 133911028, 133911700, 133916141, 133929075; alanine-glyoxylate transaminase / serine-glyoxylate transaminase / serine-pyruvate transaminase: 133899737; glutamate--glyoxylate aminotransferase: 133890036, 133892060.
Alternative to step 5: Glyoxylate => Glycine. L-Alanine + Glyoxylate <=> Pyruvate + Glycine (R00369, EC 2.6.1.44). Catalysed by alanine-glyoxylate transaminase / (R)-3-amino-2-methylpropionate-pyruvate transaminase: 133884492, 133911028, 133911700, 133916141, 133929075; alanine-glyoxylate transaminase / serine-glyoxylate transaminase / serine-pyruvate transaminase: 133899737; glutamate--glyoxylate aminotransferase: 133890036, 133892060.
Step 6: Glycine => L-Serine. 5,10-Methylenetetrahydrofolate + Glycine + H2O <=> Tetrahydrofolate + L-Serine (R00945, EC 2.1.2.1). Catalysed by glycine hydroxymethyltransferase: 133900084, 133906296, 133909279, 133913266, 133915489, 133925504.
Step 7: L-Serine + Glyoxylate <=> Hydroxypyruvate + Glycine (R00588, EC 2.6.1.45). Catalysed by alanine-glyoxylate transaminase / serine-glyoxylate transaminase / serine-pyruvate transaminase: 133899737.
Step 8: Hydroxypyruvate => D-Glycerate. D-Glycerate + NAD+ <=> Hydroxypyruvate + NADH + H+ (R01388, EC 1.1.1.29, 1.1.1.81). Catalysed by glycerate dehydrogenase: 133918164, 133922890; glyoxylate/hydroxypyruvate reductase: 133888544, 133910649, 133923818, 133923820. Alternatively: D-Glycerate + NADP+ <=> Hydroxypyruvate + NADPH + H+ (R01392, EC 1.1.1.79, 1.1.1.81). Catalysed by glyoxylate/hydroxypyruvate reductase: 133888544, 133910649, 133923818, 133923820; glyoxylate/succinic semialdehyde reductase: 133905107, 133914617, 133919108, 133921943.
Step 9: D-Glycerate => 3-Phospho-D-glycerate. ATP + D-Glycerate <=> ADP + 3-Phospho-D-glycerate (R01514, EC 2.7.1.31). Catalysed by D-glycerate 3-kinase: 133908492, 133918165.
Step 10: From the product of step 7: Glycine => Ammonia. Reaction R01221 (133908589, 133919139, 133885771, 133900788, 133900902, 133911446, 133911664, 133928489, 133928500, 133888591, 133925024, 133918442), as in step 4 of module M00621.

## Malonate semialdehyde pathway, propanoyl-CoA => acetyl-CoA (module M00013, partly present)
Step 1: Propanoyl-CoA => Propenoyl-CoA. Propanoyl-CoA + Oxygen <=> Propenoyl-CoA + Hydrogen peroxide (R12356, EC 1.3.3.6). Catalysed by acyl-CoA oxidase: 133883756, 133885206, 133886768, 133887034, 133926072, 133926781, 133928519, 133931044.
Step 2: Propenoyl-CoA => 3-Hydroxypropionyl-CoA. Reaction R03045. No gene is listed for this step.
Step 3: 3-Hydroxypropionyl-CoA => 3-Hydroxypropanoate. 3-Hydroxypropanoate + CoA <=> 3-Hydroxypropionyl-CoA + H2O (R03158, EC 3.1.2.4). Catalysed by 3-hydroxyisobutyryl-CoA hydrolase: 133883500, 133903420, 133903814, 133908751, 133920840.
Step 4: 3-Hydroxypropanoate => 3-Oxopropanoate. 3-Hydroxypropanoate + NAD+ <=> 3-Oxopropanoate + NADH + H+ (R01608, EC 1.1.1.59). Catalysed by 3-hydroxyisobutyrate/3-hydroxypropionate dehydrogenase: 133927224.
Step 5: 3-Oxopropanoate => Acetyl-CoA. 3-Oxopropanoate + CoA + NAD+ <=> Acetyl-CoA + CO2 + NADH + H+ (R00705, EC 1.2.1.18, 1.2.1.27). Catalysed by malonate-semialdehyde dehydrogenase (acetylating) / methylmalonate-semialdehyde dehydrogenase: 133890674, 133892625. Alternatively: 3-Oxopropanoate + CoA + NADP+ <=> Acetyl-CoA + CO2 + NADPH + H+ (R00706, EC 1.2.1.18). Catalysed by malonate-semialdehyde dehydrogenase (acetylating) / methylmalonate-semialdehyde dehydrogenase: 133890674, 133892625.

## Further reactions
Succinate semialdehyde <=> 4-Hydroxybutanoic acid. 4-Hydroxybutanoic acid + NADP+ <=> Succinate semialdehyde + H+ + NADPH (R09281, EC 1.1.1.-). Catalysed by glyoxylate/succinic semialdehyde reductase: 133905107, 133914617, 133919108, 133921943.
Acetoacetyl-CoA <=> Acetyl-CoA. 2 Acetyl-CoA <=> CoA + Acetoacetyl-CoA (R00238, EC 2.3.1.9). Catalysed by acetyl-CoA C-acetyltransferase: 133901985, 133908086.
Acetate => Acetyl-CoA. ATP + Acetate + CoA <=> AMP + Diphosphate + Acetyl-CoA (R00235, EC 6.2.1.1). Catalysed by acetyl-CoA synthetase: 133888852, 133922061, 133924147; acetate/butyrate---CoA ligase: 133912337, 133912338, 133916263.
Formate + Tetrahydrofolate => 10-Formyltetrahydrofolate. Tetrahydrofolate + Formate + ATP <=> ADP + Orthophosphate + 10-Formyltetrahydrofolate (R00943, EC 6.3.4.3). Catalysed by formate--tetrahydrofolate ligase: 133897273, 133901610.
10-Formyltetrahydrofolate => 5,10-Methenyltetrahydrofolate. 5,10-Methenyltetrahydrofolate + H2O <=> 10-Formyltetrahydrofolate + H+ (R01655, EC 3.5.4.9). Catalysed by methylenetetrahydrofolate dehydrogenase (NADP+) / methenyltetrahydrofolate cyclohydrolase: 133884372, 133901595, 133918247, 133922807, 133928458.
5,10-Methenyltetrahydrofolate => 5,10-Methylenetetrahydrofolate. 5,10-Methylenetetrahydrofolate + NADP+ <=> 5,10-Methenyltetrahydrofolate + NADPH (R01220, EC 1.5.1.5). Catalysed by methylenetetrahydrofolate dehydrogenase (NADP+) / methenyltetrahydrofolate cyclohydrolase: 133884372, 133901595, 133918247, 133922807, 133928458.
5,10-Methylenetetrahydrofolate => 5-Methyltetrahydrofolate. 5-Methyltetrahydrofolate + NAD+ <=> 5,10-Methylenetetrahydrofolate + NADH + H+ (R07168, EC 1.5.1.54). Catalysed by methylenetetrahydrofolate reductase (NADH): 133913635, 133915166.
Oxaloacetate => Phosphoenolpyruvate. ATP + Oxaloacetate <=> ADP + Phosphoenolpyruvate + CO2 (R00341, EC 4.1.1.49). Catalysed by phosphoenolpyruvate carboxykinase (ATP): 133912082, 133916492.
D-Ribose 5-phosphate <=> 5-Phospho-alpha-D-ribose 1-diphosphate. ATP + D-Ribose 5-phosphate <=> AMP + 5-Phospho-alpha-D-ribose 1-diphosphate (R01049, EC 2.7.6.1). Catalysed by ribose-phosphate pyrophosphokinase: 133883291, 133917164, 133922752.
2-Oxoglutarate <=> L-Glutamate. L-Glutamate + NADP+ + H2O <=> 2-Oxoglutarate + Ammonia + NADPH + H+ (R00248, EC 1.4.1.3). Catalysed by glutamate dehydrogenase (NAD(P)+): 133888618, 133913509, 133915265, 133924675.
Pyruvate => Acetyl-CoA. Pyruvate + CoA + NAD+ <=> Acetyl-CoA + CO2 + NADH + H+ (R00209, EC 1.2.1.104). Catalysed by pyruvate dehydrogenase E1 component subunit alpha: 133888531, 133919758, 133921279, 133923868, 133930532; pyruvate dehydrogenase E1 component subunit beta: 133896175, 133897241, 133898885, 133901325, 133904892, 133912945, 133915806; dihydrolipoyl dehydrogenase: 133885771, 133900788, 133900902, 133911446, 133911664, 133928489, 133928500; pyruvate dehydrogenase E2 component (dihydrolipoyllysine-residue acetyltransferase): 133895731, 133897809, 133899722, 133904994, 133906747, 133913593, 133915204, 133918186, 133922869.
Butanoyl-CoA => Crotonoyl-CoA. Butanoyl-CoA + FAD <=> FADH2 + Crotonoyl-CoA (R01175, EC 1.3.3.6). Catalysed by acyl-CoA oxidase: 133883756, 133885206, 133886768, 133887034, 133926072, 133926781, 133928519, 133931044.
(S)-3-Hydroxybutanoyl-CoA <=> Acetoacetyl-CoA. (S)-3-Hydroxybutanoyl-CoA + NADP+ <=> Acetoacetyl-CoA + NADPH + H+ (R01976, EC 1.1.1.157). Catalysed by 3-hydroxybutyryl-CoA dehydrogenase: 133922369, 133930190.
D-Glyceraldehyde 3-phosphate => 3-Phospho-D-glycerate. D-Glyceraldehyde 3-phosphate + NADP+ + H2O <=> 3-Phospho-D-glycerate + NADPH + H+ (R01058, EC 1.2.1.9). Catalysed by glyceraldehyde-3-phosphate dehydrogenase (NADP+): 133894980, 133898502.
2-Oxoglutarate => Succinyl-CoA. 2-Oxoglutarate + CoA + NAD+ <=> Succinyl-CoA + CO2 + NADH + H+ (R08549, EC 1.2.1.105). Catalysed by 2-oxoglutarate dehydrogenase E1 component: 133888288, 133893466, 133924098; dihydrolipoyl dehydrogenase: 133885771, 133900788, 133900902, 133911446, 133911664, 133928489, 133928500; 2-oxoglutarate dehydrogenase E2 component (dihydrolipoamide succinyltransferase): 133888012, 133922089, 133924108.
alpha-D-Glucose 6-phosphate <=> beta-D-Fructose 6-phosphate (R02740, EC 5.3.1.9). Catalysed by glucose-6-phosphate isomerase: 133896788, 133913440.
L-Serine => Ammonia + Pyruvate. L-Serine <=> Pyruvate + Ammonia (R00220, EC 4.3.1.19). Catalysed by threonine dehydratase: 133913156, 133915595.
Formate => CO2. Formate + NAD+ <=> H+ + CO2 + NADH (R00519, EC 1.17.1.9). Catalysed by formate dehydrogenase: 133930311.
D-Gluconic acid => 6-Phospho-D-gluconate. ATP + D-Gluconic acid <=> ADP + 6-Phospho-D-gluconate (R01737, EC 2.7.1.12). Catalysed by gluconokinase: 133926116, 133930292.
Formaldehyde => Formate. S-Formylglutathione + H2O <=> Formate + Glutathione (R00527, EC 3.1.2.12). Catalysed by S-formylglutathione hydrolase: 133909574.
Formaldehyde => Formate. S-(Hydroxymethyl)glutathione + NAD+ <=> S-Formylglutathione + NADH + H+ (R06983, EC 1.1.1.284). Catalysed by S-(hydroxymethyl)glutathione dehydrogenase / alcohol dehydrogenase: 133891369, 133893549, 133911781, 133911782, 133914483, 133920082, 133920938.
Formamide => Formate + Ammonia. Formamide + H2O <=> Formate + Ammonia (R00524, EC 3.5.1.49). Catalysed by formamidase: 133906918.

## Modules complete in this genome
Serine biosynthesis, glycerate-3P => serine (M00020)
Cysteine biosynthesis, serine => cysteine (M00021)
Citrate cycle, first carbon oxidation, oxaloacetate => 2-oxoglutarate (M00010)
Citrate cycle, second carbon oxidation, 2-oxoglutarate => oxaloacetate (M00011)
Glyoxylate cycle (M00012)
Glycolysis, core module involving three-carbon compounds (M00002)
Pentose phosphate pathway (Pentose phosphate cycle) (M00004)
PRPP biosynthesis, ribose-5P => PRPP (M00005)
Pentose phosphate pathway, oxidative phase, glucose-6P => ribulose-5P (M00006)
Glycolysis (Embden-Meyerhof pathway), glucose => pyruvate (M00001)
Pentose phosphate pathway, non-oxidative phase, fructose-6P => ribose-5P (M00007)
C4-dicarboxylic acid cycle, phosphoenolpyruvate carboxykinase type (M00170)
C4-dicarboxylic acid cycle, NAD - malic enzyme type (M00171)
C4-dicarboxylic acid cycle, NADP - malic enzyme type (M00172)
Glycine cleavage system (M00621)
CAM (Crassulacean acid metabolism), dark (M00168)
Pyruvate oxidation, pyruvate => acetyl-CoA (M00307)
CAM (Crassulacean acid metabolism), light (M00169)
